AGORA2 Salmonella enterica subsp enterica serovar Hadar str 2011K 0112: Valine, leucine, and isoleucine metabolism
Organism: Salmonella enterica subsp enterica serovar Hadar str 2011K 0112
36 reactions and 41 genes.

1. acyl-CoA dehydrogenase (Isobutiryl-CoA), EC 1.3.8.1
   2 isobutyryl-CoA(4-) + O2 -> 2 2-Methylprop-2-enoyl-CoA + 2 H2O  (cytosol)
   Genes: B388_RS0103410

2. 2-Methylpropanoyl-coa[c]:(acceptor) 2,3-oxidoreductase, EC 1.3.8.1, 1.3.8.7, 1.3.99.12
   FAD + isobutyryl-CoA(4-) <-> 2-Methylprop-2-enoyl-CoA + FADH2  (cytosol)
   Genes: B388_RS0111960

3. (2S)-alpha-Leucine 2,3-aminomutase
   L-leucine <-> (3R)-beta-Leucine  (cytosol)
   Genes: B388_RS0114930

4. dihydroxy-acid dehydratase (2,3-dihydroxy-3-methylbutanoate), EC 4.2.1.9
   (R)-2,3-Dihydroxy-3-methylbutanoate -> 3-methyl-2-oxobutanoate + H2O  (cytosol)
   Genes: 1212559.4.2934.peg or 1212559.4.4038.peg

5. 3-methyl-2-oxobutanoate synthase, EC 2.3.3.13, 4.1.3.12
   3-Carboxy-3-hydroxy-4-methylpentanoate + CoA + H+ <-> 3-methyl-2-oxobutanoate + Acetyl-CoA + H2O  (cytosol)
   Genes: 1212559.4.148.peg

6. Valine Transaminase, EC 2.6.1.42, 2.6.1.6
   2-Oxoglutarate + L-valine <-> 3-methyl-2-oxobutanoate + L-glutamate  (cytosol)
   Genes: 1212559.4.4039_18.peg

7. Valine-pyruvate aminotransferase, reversible, EC 2.6.1.66
   Pyruvate + L-valine <-> 3-methyl-2-oxobutanoate + L-alanine  (cytosol)
   Genes: 1212559.4.4391.peg

8. Isoleucine Transaminase, EC 2.6.1.42
   2-Oxoglutarate + L-isoleucine <-> 3-methyl-2-oxopentanoate + L-glutamate  (cytosol)
   Genes: 1212559.4.4039_18.peg

9. 2-oxoisovalerate dehydrogenase (acylating; 3-methyl-2-oxopentanoate), EC 1.2.1.25
   3-methyl-2-oxopentanoate + CoA + NAD+ -> 2-methylbutanoyl-CoA(4-) + CO2 + NADH  (cytosol)

10. (S)-2-methylbutanoyl-coa[c]:acceptor 2,3-oxidoreductase, EC 1.3.8.1, 1.3.8.7, 1.3.99.12
   2-methylbutanoyl-CoA(4-) + FAD <-> 2-methylcrotonoyl-CoA(4-) + FADH2  (cytosol)
   Genes: B388_RS0111960

11. (S)-2-methylbutanoyl-CoA:oxygen 2,3-oxidoreductase, EC 1.3.8.1
   2 2-methylbutanoyl-CoA(4-) + O2 -> 2 2-methylcrotonoyl-CoA(4-) + 2 H2O  (cytosol)
   Genes: B388_RS0103410

12. Leucine Transaminase, EC 2.6.1.42, 2.6.1.6, 2.6.1.67
   2-Oxoglutarate + L-leucine <-> 4-methyl-2-oxopentanoate + L-glutamate  (cytosol)
   Genes: 1212559.4.4039_18.peg

13. 2-oxoisovalerate dehydrogenase (acylating; 4-methyl-2-oxopentaoate), EC 1.2.1.25
   4-methyl-2-oxopentanoate + CoA + NAD+ <-> CO2 + Isovaleryl-CoA + NADH  (cytosol)

14. 3 hydroxyisobutyrate dehydrogenase, EC 1.1.1.31
   3-hydroxy-2-methylpropanoate + NAD+ -> 2-methyl-3-oxopropanoate + H+ + NADH  (cytosol)
   Genes: WP_000206958.1 or (B388_RS0115330 or B388_RS0119490) or WP_000206958.1

15. methylmalonate-semialdehyde dehydrogenase, EC 1.2.1.27
   2-methyl-3-oxopropanoate + CoA + NAD+ -> CO2 + NADH + Propanoyl-CoA  (cytosol)
   Genes: B388_RS0102175

16. (2R,3S)-3-methylmalate:NAD+ oxidoreductase
   D-erythro-3-Methylmalate + NAD+ -> 2-Oxobutanoate + CO2 + NADH  (cytosol)
   Genes: 1212559.4.149.peg

17. (S)-2-Aceto-2-hydroxybutanoate pyruvate-lyase (carboxylating), EC 2.2.1.6
   2-Oxobutanoate + Hydroxy ethyl Thiamin diphosphate <-> (S)-2-Aceto-2-hydroxybutanoate + Thiamine diphosphate  (cytosol)
   Genes: 1212559.4.145_7.peg or 1212559.4.146_6.peg or 1212559.4.3391_7.peg or 1212559.4.3392_6.peg or 1212559.4.4040_7.peg or 1212559.4.4041_6.peg

18. (S)-2-Aceto-2-hydroxybutanoate isomerase, EC 1.1.1.86, 5.4.99.3
   (S)-2-Aceto-2-hydroxybutanoate <-> (R)-3-Hydroxy-3-methyl-2-oxopentanoate  (cytosol)
   Genes: (B388_RS0119835 or WP_000024943.1) or (B388_RS0119835 or WP_000024943.1)

19. (R)-2,3-Dihydroxy-3-methylpentanoate:NADP+ oxidoreductase, EC 1.1.1.86
   (R)-2,3-Dihydroxy-3-methylpentanoate + NADP+ <-> (R)-3-Hydroxy-3-methyl-2-oxopentanoate + H+ + NADPH  (cytosol)
   Genes: (B388_RS0119835 or WP_000024943.1) or (B388_RS0119835 or WP_000024943.1)

20. ketol-acid reductoisomerase (2-Acetolactate), EC 1.1.1.86
   (S)-2-Aceto-2-hydroxybutanoate + H+ + NADPH <-> (R)-2,3-Dihydroxy-3-methylpentanoate + NADP+  (cytosol)
   Genes: 1212559.4.4033.peg

21. Dihydroxy-acid dehydratase (2,3-dihydroxy-3-methylpentanoate), EC 4.2.1.9
   (R)-2,3-Dihydroxy-3-methylpentanoate -> 3-methyl-2-oxopentanoate + H2O  (cytosol)
   Genes: 1212559.4.2934.peg or 1212559.4.4038.peg

22. pyruvatethiamin diphosphate acetaldehydetransferase, EC 2.2.1.6
   H+ + Pyruvate + Thiamine diphosphate -> CO2 + Hydroxy ethyl Thiamin diphosphate  (cytosol)
   Genes: B388_RS0115420 or ((B388_RS0100675 or B388_RS0116685 or WP_001563086.1 or B388_RS0119870) and (B388_RS0116690 or B388_RS0119875 or B388_RS0100680)) or B388_RS0100495 or WP_000168439.1 or B388_RS0115420

23. 2-Acetolactate pyruvate-lyase (carboxylating), EC 2.2.1.6
   (S)-2-Acetolactate + Thiamine diphosphate <-> Hydroxy ethyl Thiamin diphosphate + Pyruvate  (cytosol)
   Genes: 1212559.4.145_7.peg or 1212559.4.146_6.peg or 1212559.4.3391_7.peg or 1212559.4.3392_6.peg or 1212559.4.4040_7.peg or 1212559.4.4041_6.peg

24. acetolactate synthase, EC 2.2.1.6
   H+ + 2 Pyruvate -> (S)-2-Acetolactate + CO2  (cytosol)
   Genes: WP_000168439.1

25. (S)-2-Acetolactate isomerase, EC 5.4.99.3, 1.1.1.86
   (S)-2-Acetolactate <-> 2-Oxo-3-hydroxyisovalerate  (cytosol)
   Genes: 1212559.4.4033.peg

26. ketol-acid reductoisomerase (2,3-dihydroxy-3-methylbutanoate), EC 1.1.1.86
   (R)-2,3-Dihydroxy-3-methylbutanoate + NADP+ <-> 2-Oxo-3-hydroxyisovalerate + H+ + NADPH  (cytosol)
   Genes: 1212559.4.4033.peg

27. ketol-acid reductoisomerase (2,3-dihydroxy-3-methylbutanoate), EC 1.1.1.86
   (R)-2,3-Dihydroxy-3-methylbutanoate + NADP+ <-> (S)-2-Acetolactate + H+ + NADPH  (cytosol)
   Genes: 1212559.4.4033.peg

28. Lipoamide synthase, EC 1.2.4.1
   S-Acetyldihydrolipoamide + Thiamine diphosphate -> Hydroxy ethyl Thiamin diphosphate + lipoamide  (cytosol)
   Genes: B388_RS0100495

29. 3-isopropylmalate dehydrogenase (EC 1.1.1.85)
   3-Carboxy-2-hydroxy-4-methylpentanoate + NAD+ <-> 3-Carboxy-4-methyl-2-oxopentanoate + H+ + NADH  (cytosol)
   Genes: 1212559.4.149.peg

30. 2-Oxo-4-methyl-3-carboxypentanoate decarboxylation, EC 1.1.1.85
   3-Carboxy-4-methyl-2-oxopentanoate + H+ -> 4-methyl-2-oxopentanoate + CO2  (cytosol)

31. 3-isopropylmalate dehydratase, EC 4.2.1.33
   3-Carboxy-2-hydroxy-4-methylpentanoate <-> 2-Isopropylmaleate + H2O  (cytosol)
   Genes: 1212559.4.150_15.peg or 1212559.4.151_16.peg or 1212559.4.709_15.peg or 1212559.4.710_16.peg

32. 2-isopropylmalate hydratase, EC 4.2.1.33
   2-Isopropylmaleate + H2O <-> 3-Carboxy-3-hydroxy-4-methylpentanoate  (cytosol)
   Genes: 1212559.4.150_15.peg or 1212559.4.151_16.peg or 1212559.4.709_15.peg or 1212559.4.710_16.peg

33. 2-Methylacetyl-CoA thiolase, EC 2.3.1.16
   2-methylacetoacetyl-CoA(4-) + CoA -> Acetyl-CoA + Propanoyl-CoA  (cytosol)
   Genes: WP_000438778.1 or B388_RS0119495 or WP_001248115.1 or B388_RS0115335

34. (2R,3S)-2-methylmalyl-CoA hydro-lyase (2-methylfumaryl-CoA-forming)
   L-erythro-3-Methylmalyl-CoA <-> H2O + H+ + Mesaconyl-CoA  (cytosol)
   Genes: B388_RS0115330 or B388_RS0119490

35. methylmalonate-semialdehyde dehydrogenase (propanol), EC 1.2.1.27
   CoA + NAD+ + Propanal -> H+ + NADH + Propanoyl-CoA  (cytosol)
   Genes: B388_RS0113475

36. methylmalonate-semialdehyde dehydrogenase (malonic semialdehyde), EC 1.2.1.27
   CoA + 3-oxopropanoate + NAD+ -> Acetyl-CoA + CO2 + NADH  (cytosol)
   Genes: B388_RS0102175

Genes: B388_RS0119835, WP_000024943.1, B388_RS0111960, 1212559.4.148.peg, 1212559.4.145_7.peg, 1212559.4.146_6.peg, 1212559.4.3391_7.peg, 1212559.4.3392_6.peg, 1212559.4.4040_7.peg, 1212559.4.4041_6.peg, WP_000168439.1, B388_RS0115420, B388_RS0100675, B388_RS0116685, WP_001563086.1, B388_RS0119870, B388_RS0116690, B388_RS0119875, B388_RS0100680, B388_RS0100495, B388_RS0103410, 1212559.4.4033.peg, B388_RS0114930, 1212559.4.2934.peg, 1212559.4.4038.peg, WP_000206958.1, B388_RS0115330, B388_RS0119490, 1212559.4.4039_18.peg, 1212559.4.149.peg, 1212559.4.150_15.peg, 1212559.4.151_16.peg, 1212559.4.709_15.peg, 1212559.4.710_16.peg, WP_000438778.1, B388_RS0119495, WP_001248115.1, B388_RS0115335, B388_RS0102175, B388_RS0113475, 1212559.4.4391.peg